UDP-N-acetyl-D-glucosamine biosynthesis II in an organism or community that the file does not name
Subsystem of filtered-Reactions.tbl (DriesClose/Validation-PaRMMoSaHN), a genome-scale metabolic model of an organism or community that the file does not name. It holds 7 reactions and 3 genes.

1. D-glucose-6-phosphate aldose-ketose-isomerase, EC 5.3.1.9
   D-glucose-6-phosphate <-> D-fructose-6-phosphate  (cytosol)
   Genes: BPNJPA_03435
   KEGG R00771; MetaNetX MNXR106678

2. L-glutamine:D-fructose-6-phosphate isomerase (deaminating), EC 2.6.1.16, 5.3.1.19
   L-Glutamine + D-fructose-6-phosphate <-> L-Glutamate + D-Glucosamine phosphate  (cytosol)
   Genes: BPNJPA_10070
   KEGG R00768; MetaNetX MNXR106675

3. L-glutamine:D-fructose-6-phosphate isomerase (deaminating), EC 2.6.1.16, 5.3.1.19
   L-Glutamine + 6-O-phosphonato-beta-D-fructofuranose <-> L-Glutamate + D-Glucosamine phosphate  (cytosol)
   Genes: BPNJPA_10070

4. beta-D-Glucose 6-phosphate ketol-isomerase, EC 5.3.1.9
   beta-D-Glucose 6-phosphate <-> D-fructose-6-phosphate  (cytosol)
   Genes: BPNJPA_03435

5. N-Acetyl-D-glucosamine 1-phosphate 1,6-phosphomutase, EC 5.4.2.3, 2.7.5.2
   N-Acetyl-D-glucosamine 6-phosphate <-> N-Acetyl-D-glucosamine1-phosphate  (cytosol)
   Genes: BPNJPA_01295

6. alpha-D-Glucose 6-phosphate ketol-isomerase, EC 5.3.1.9
   D-glucose-6-phosphate <-> beta-D-Glucose 6-phosphate  (cytosol)
   Genes: BPNJPA_03435

7. alpha-D-Glucose 6-phosphate ketol-isomerase, EC 5.3.1.9
   6-O-phosphonato-alpha-D-glucopyranose <-> 6-O-phosphonato-beta-D-fructofuranose  (cytosol)
   Genes: BPNJPA_03435

Genes: BPNJPA_10070, BPNJPA_03435, BPNJPA_01295